# Novobiocin biosynthesis - Methanococcus maripaludis KA1
KEGG pathway mmak00401
Organism: Methanococcus maripaludis KA1 (Prokaryotes > Archaea > Methanobacteriota > Methanococcus)
Genes are placed on KEGG's reference pathway by orthology. The organism may not use every step.
Class: Metabolism > Biosynthesis of other secondary metabolites

## Reactions
* L-Tyrosine <=> 3-(4-Hydroxyphenyl)pyruvate. L-Tyrosine + 2-Oxoglutarate <=> 3-(4-Hydroxyphenyl)pyruvate + L-Glutamate (R00734, EC 2.6.1.1, 2.6.1.9). Catalysed by aspartate aminotransferase: MMKA1_12510; histidinol-phosphate aminotransferase: hisC (MMKA1_13910).
* Prephenate => 3-(4-Hydroxyphenyl)pyruvate. Prephenate + NAD+ <=> 3-(4-Hydroxyphenyl)pyruvate + CO2 + NADH + H+ (R01728, EC 1.3.1.12). Catalysed by prephenate dehydrogenase: MMKA1_17400.
